Porphyrin and chlorophyll metabolism in Shewanella putrefaciens (strain 200)
Subsystem of Path2Models BMID000000142148, a genome-scale metabolic model of Shewanella putrefaciens (strain 200). It holds 32 reactions and 32 genes.
The model assigns no subsystems; reactions are grouped by the KEGG pathway of their KEGG reaction, so a group may be only a fragment of its pathway. Arrows are two-way because the pipeline did not curate directions.

1. protoheme IX farnesyltransferase, EC 2.5.1.-
   H2O + heme b + Farnesyl diphosphate <=> diphosphate(3-) + ferroheme o  (intracellular)
   Genes: Sput200_0099 or Sput200_0134
   KEGG R07411

2. R07412
   ferroheme o <=> heme a  (intracellular)
   Genes: Sput200_0135
   KEGG R07412

3. L-glutamate:tRNA(Glu) ligase (AMP-forming), EC 6.1.1.17, 6.1.1.24
   ATP + L-glutamate + tRNA(Glu) <=> diphosphate(3-) + AMP + L-glutamyl-tRNA(Glu)  (intracellular)
   Genes: Sput200_2528
   KEGG R05578

4. L-glutamate-semialdehyde: NADP+ oxidoreductase(L-glutamyl-tRNA(Glu)-forming), EC 1.2.1.70
   H(+) + NADPH + L-glutamyl-tRNA(Glu) <=> (S)-4-amino-5-oxopentanoic acid zwitterion + NADP(+) + tRNA(Glu)  (intracellular)
   Genes: Sput200_0791
   KEGG R04109

5. (S)-4-Amino-5-oxopentanoate 4,5-aminomutase, EC 5.4.3.8
   5-aminolevulinate <=> (S)-4-amino-5-oxopentanoic acid zwitterion  (intracellular)
   Genes: Sput200_1124
   KEGG R02272

6. R05222, EC 2.7.7.62
   H(+) + GTP + adenosylcobinamide phosphate(1-) <=> diphosphate(3-) + adenosylcobinamide-GDP  (intracellular)
   Genes: Sput200_3064
   KEGG R05222

7. R05223, EC 2.7.8.26
   H(+) + GMP(3-) + adenosylcobalamin <=> adenosylcobinamide-GDP + alpha-ribazole  (intracellular)
   Genes: Sput200_3065
   KEGG R05223

8. protoheme ferro-lyase (protoporphyrin-forming), EC 4.99.1.1
   2 H(+) + heme b <=> Fe(2+) + Protoporphyrin  (intracellular)
   Genes: Sput200_2322 or Sput200_2820
   KEGG R00310

9. Fe(II):oxygen oxidoreductase, EC 1.16.3.1
   4 H(+) + 4 Fe(2+) + dioxygen <=> 4 Fe(3+) + 2 H2O  (intracellular)
   Genes: Sput200_4119
   KEGG R00078

10. S-Adenosyl-L-methionine:uroporphyrin-III C-methyltransferase, EC 4.99.1.4
   H(+) + 2 H(+) + siroheme <=> Fe(2+) + sirohydrochlorin  (intracellular)
   Genes: Sput200_2503
   KEGG R02864

11. S-Adenosyl-L-methionine:uroporphyrin-III C-methyltransferase, EC 1.3.1.76, 2.1.1.107
   H(+) + NADH(2-) + sirohydrochlorin <=> NAD(+) + dihydrosirohydrochlorin  (intracellular)
   Genes: Sput200_2503
   KEGG R03947

12. S-adenosyl-L-methionine:uroporphyrin-III C-methyltransferase, EC 2.1.1.107
   H(+) + 2 S-adenosyl-L-homocysteine + dihydrosirohydrochlorin <=> 2 S-adenosyl-L-methionine + uroporphyrinogen III(8-)  (intracellular)
   Genes: Sput200_3153 or Sput200_3602
   KEGG R03194

13. coproporphyrinogen-III:S-adenosyl-L-methionine oxidoreductase(decarboxylating), EC 1.3.99.22
   2 CO(2) + 2 5'-deoxyadenosine + protoporphyrinogen(2-) + 2 L-methionine zwitterion <=> 2 S-adenosyl-L-methionine + coproporphyrinogen III(4-)  (intracellular)
   Genes: Sput200_0039 or Sput200_2830 or Sput200_0030
   KEGG R06895

14. Coproporphyrinogen:oxygen oxidoreductase(decarboxylating), EC 1.3.3.3
   2 H(+) + dioxygen + coproporphyrinogen III(4-) <=> 2 CO(2) + 2 H2O + protoporphyrinogen(2-)  (intracellular)
   Genes: Sput200_0030 or Sput200_0039 or Sput200_2830
   KEGG R03220

15. Uroporphyrinogen-III carboxy-lyase, EC 4.1.1.37
   4 H(+) + uroporphyrinogen III(8-) <=> 4 CO(2) + coproporphyrinogen III(4-)  (intracellular)
   Genes: Sput200_3544
   KEGG R03197

16. Uroporphyrinogen I carboxy-lyase, EC 4.1.1.37
   4 H(+) + uroporphyrinogen I <=> 4 CO(2) + coproporphyrinogen I  (intracellular)
   Genes: Sput200_3544
   KEGG R04972

17. protoporphyrinogen IX:menaquinone oxidoreductase, EC 1.3.5.3
   Protoporphyrin + 3 Menaquinol <=> protoporphyrinogen(2-) + 3 Menaquinone  (intracellular)
   Genes: Sput200_0017 or Sput200_0019 or Sput200_3147
   KEGG R09489

18. protoporphyrinogen-IX:oxygen oxidoreductase, EC 1.3.3.4
   3 hydrogen peroxide + Protoporphyrin <=> protoporphyrinogen(2-) + 3 dioxygen  (intracellular)
   Genes: Sput200_0017 or Sput200_0019 or Sput200_3147
   KEGG R03222

19. Hydroxymethylbilane hydro-lyase(cyclizing), EC 4.2.1.75
   H2O + uroporphyrinogen III(8-) <=> preuroporphyrinogen(8-)  (intracellular)
   Genes: Sput200_3601
   KEGG R03165

20. porphobilinogen:(4-[2-carboxyethyl]-3-[carboxymethyl]pyrrol-2-yl)methyltransferase (hydrolysing), EC 2.5.1.61, 4.2.1.24, 4.3.1.8
   H2O + 4 porphobilinogen(1-) <=> 4 NH4(+) + preuroporphyrinogen(8-)  (intracellular)
   Genes: Sput200_3600
   KEGG R00084

21. NADH:cob(III)alamine oxidoreductase, EC 1.16.1.3
   H(+) + 2 H2O + NAD(+) + 2 cob(II)alamin <=> 2 H(+) + NADH(2-) + 2 hydroxocobalamin  (intracellular)
   Genes: Sput200_3479
   KEGG R00097

22. 5-aminolevulinate hydro-lyase (adding 5-aminolevulinate and cyclizing; porphobilinogen-forming), EC 4.2.1.24
   H(+) + 2 H2O + porphobilinogen(1-) <=> 2 5-aminolevulinate  (intracellular)
   Genes: Sput200_0421 or Sput200_1790
   KEGG R00036

23. hydrogenobyrinic-acid-a,c-diamide:cobalt cobalt-ligase (ADP-forming), EC 6.6.1.2
   H2O + ATP + Co(2+) + hydrogenobyrinate a,c-diamide <=> 3 H(+) + ADP + phosphate + cob(II)yrinic acid a,c diamide(4-)  (intracellular)
   Genes: Sput200_2366 or Sput200_3896
   KEGG R05227

24. ATP:cob(I)yrinic acid-a,c-diamide Cobeta-adenosyltransferase, EC 2.5.1.17
   H(+) + ATP + Cob(I)yrinate a,c diamide <=> adenosylcob(III)yrinate a,c-diamide + triphosphate(4-)  (intracellular)
   Genes: Sput200_3062
   KEGG R05220

25. R05225, EC 6.3.5.10
   4 H(+) + 4 ADP + adenosylcobyrate + 4 L-glutamate + 4 phosphate <=> adenosylcob(III)yrinate a,c-diamide + 4 H2O + 4 ATP + 4 L-glutamine zwitterion  (intracellular)
   Genes: Sput200_3063
   KEGG R05225

26. ATP:cobinamide Cobeta-adenosyltransferase, EC 2.5.1.17
   H(+) + cob(I)inamide + ATP <=> triphosphate(4-) + adenosylcobinamide  (intracellular)
   Genes: Sput200_3062
   KEGG R07268

27. R05221, EC 2.7.1.156
   H(+) + ADP + adenosylcobinamide phosphate(1-) <=> ATP + adenosylcobinamide  (intracellular)
   Genes: Sput200_3064
   KEGG R05221

28. R06558, EC 2.7.1.156
   H(+) + GTP + adenosylcobinamide <=> H(+) + GDP(2-) + adenosylcobinamide phosphate(1-)  (intracellular)
   Genes: Sput200_3064
   KEGG R06558

29. adenosylcobyric acid:(R)-1-aminopropan-2-yl phosphate ligase, EC 6.3.1.10
   H(+) + ADP + adenosylcobinamide phosphate(1-) + phosphate <=> (R)-1-ammoniopropan-2-yl phosphate(1-) + ATP + adenosylcobyrate  (intracellular)
   Genes: Sput200_1138
   KEGG R06529

30. adenosylcobyric acid:(R)-1-aminopropan-2-ol ligase (ADP-forming), EC 6.3.1.10
   H(+) + adenosylcobinamide + ADP + phosphate <=> (2R)-2-hydroxypropylammonium + ATP + adenosylcobyrate  (intracellular)
   Genes: Sput200_1138
   KEGG R07302

31. adenosylcobinamide amidohydrolase, EC 3.5.1.90
   H2O + adenosylcobinamide <=> (2R)-2-hydroxypropylammonium + adenosylcobyrate  (intracellular)
   Genes: Sput200_1138
   KEGG R05226

32. Nicotinate-nucleotide:dimethylbenzimidazole phospho-D-ribosyltransferase, EC 2.4.2.21
   H(+) + alpha-ribazole 5'-phosphate(2-) + nicotinate <=> 5,6-dimethylbenzimidazole + nicotinate beta-D-ribonucleotide  (intracellular)
   Genes: Sput200_3066
   KEGG R04148